AGORA2 Escherichia coli 99 0815: Phenylalanine metabolism
Organism: Escherichia coli 99 0815
33 reactions and 36 genes.

1. 3-hydroxycinnamate hydroxylase, EC 1.14.13.-
   3-hydroxycinnamic acid + proton + Nicotinamide adenine dinucleotide - reduced + O2 → 2,3-dihydroxicinnamic acid + Water + Nicotinamide adenine dinucleotide  (cytosol)
   Genes: BC13_RS21825
   MetaNetX MNXR156

2. 2,3-dihydroxycinnamate 1,2-dioxygenase, EC 1.13.11.16
   2,3-dihydroxicinnamic acid + O2 → proton + 2-hydroxy-6-ketononatrienedioate  (cytosol)
   Genes: BC13_RS21820
   MetaNetX MNXR1547

3. 2-hydroxy-6-ketononotrienedioate hydrolase, EC 3.7.1.14
   Water + 2-hydroxy-6-ketononatrienedioate → Fumarate + proton + 2-Oxopent-4-enoate  (cytosol)
   Genes: BC13_RS21815
   MetaNetX MNXR79300

4. 2-oxopent-4-enoate hydratase, EC 4.2.1.80
   Water + 2-Oxopent-4-enoate → 4-Hydroxy-2-oxopentanoate  (cytosol)
   Genes: WP_000160723.1 or BC13_RS21810
   MetaNetX MNXR69594

5. 4-hydroxy-2-oxopentanoate aldolase, EC 4.1.3.39
   4-Hydroxy-2-oxopentanoate → Acetaldehyde + Pyruvate  (cytosol)
   Genes: (BC13_RS21800 or WP_001013525.1) or (BC13_RS21800 or WP_001013525.1)
   MetaNetX MNXR2997

6. 3-(3-hydroxy-phenyl)propionate hydroxylase, EC 1.14.13.-
   3-(3-hydroxy-phenyl)propionate + proton + Nicotinamide adenine dinucleotide - reduced + O2 → 3-(2,3-Dihydroxyphenyl)propanoate + Water + Nicotinamide adenine dinucleotide  (cytosol)
   Genes: BC13_RS21825
   MetaNetX MNXR162

7. 2,3-dihydroxypheylpropionate 1,2-dioxygenase, EC 1.13.11.16
   3-(2,3-Dihydroxyphenyl)propanoate + O2 → proton + 2-Hydroxy-6-oxonona-2,4-diene-1,9-dioate  (cytosol)
   Genes: BC13_RS21820
   MetaNetX MNXR75896

8. 2-hydroxy-6-ketonona-2,4-dienedioic acid hydrolase, EC 3.7.1.-
   Water + 2-Hydroxy-6-oxonona-2,4-diene-1,9-dioate → proton + 2-Oxopent-4-enoate + Succinate  (cytosol)
   Genes: BC13_RS21815
   MetaNetX MNXR71753

9. 3-deoxy-D-arabino-heptulosonate 7-phosphate synthetase, EC 4.1.2.15
   D-Erythrose 4-phosphate + Water + Phosphoenolpyruvate → 2-Dehydro-3-deoxy-D-arabino-heptonate 7-phosphate + hydrogenphosphate  (cytosol)
   Genes: unknown genes and (BC13_RS20010 or BC13_RS14740 or BC13_RS09250)
   MetaNetX MNXR1486

10. 3-dehydroquinate synthase, EC 4.2.3.4
   2-Dehydro-3-deoxy-D-arabino-heptonate 7-phosphate → 3-Dehydroquinate + hydrogenphosphate  (cytosol)
   Genes: BC13_RS05870 or WP_000439863.1
   MetaNetX MNXR1594

11. 3-dehydroquinate dehydratase, irreversible, EC 4.2.1.10
   3-Dehydroquinate → 3-Dehydroshikimate + Water  (cytosol)
   Genes: BC13_RS14805
   MetaNetX MNXR55233

12. shikimate dehydrogenase, EC 1.1.1.25
   3-Dehydroshikimate + proton + Nicotinamide adenine dinucleotide phosphate - reduced ⇌ Nicotinamide adenine dinucleotide phosphate + Shikimate  (cytosol)
   Genes: BC13_RS00495 or BC13_RS14810 or WP_000451254.1 or WP_000383479.1
   MetaNetX MNXR55917

13. shikimate:NAD+ 3-oxidoreductase
   Nicotinamide adenine dinucleotide + Shikimate ⇌ 3-Dehydroshikimate + proton + Nicotinamide adenine dinucleotide - reduced  (cytosol)
   Genes: WP_000383479.1

14. shikimate kinase, EC 2.7.1.71
   ATP + Shikimate → ADP + proton + Shikimate 5-phosphate  (cytosol)
   Genes: 1005433.3.3919_1.peg
   MetaNetX MNXR4842

15. 3-phosphoshikimate 1-carboxyvinyltransferase, EC 2.5.1.19
   Phosphoenolpyruvate + Shikimate 5-phosphate ⇌ 5-O-(1-Carboxyvinyl)-3-phosphoshikimate + hydrogenphosphate  (cytosol)
   Genes: 1005433.3.2651_6.peg
   MetaNetX MNXR4464

16. chorismate synthase, EC 4.2.3.5
   5-O-(1-Carboxyvinyl)-3-phosphoshikimate → chorismate + hydrogenphosphate  (cytosol)
   Genes: 1005433.3.2888.peg
   MetaNetX MNXR1160

17. chorismate mutase, EC 5.4.99.5
   chorismate → Prephenate  (cytosol)
   Genes: 1005433.3.3194_10_13.peg or 1005433.3.3195_10_23.peg
   MetaNetX MNXR1159

18. L-arogenate aminotransferase
   L-Arogenate + 2-Oxoglutarate ⇌ L-glutamate + Prephenate  (cytosol)
   Genes: WP_001297164.1 or BC13_RS07115

19. Phenylalanine Transaminase, EC 2.6.1.1, 2.6.1.42, 2.6.1.5, 2.6.1.57, 2.6.1.58, 2.6.1.9
   2-Oxoglutarate + L-phenylalanine ⇌ L-glutamate + keto-phenylpyruvate  (cytosol)
   Genes: 1005433.3.2434_20.peg or 1005433.3.2631_21.peg or 1005433.3.4699_16.peg
   Rhea 25155; KEGG R00694; MetaNetX MNXR102631

20. L-arogenate:2-oxoglutarate aminotransferase, EC 2.6.1.57
   L-Arogenate + Oxaloacetate ⇌ L-aspartate + Prephenate  (cytosol)
   Genes: 1005433.3.2434_20.peg or 1005433.3.2631_21.peg or 1005433.3.4699_16.peg
   MetaNetX MNXR8691

21. prephenate dehydratase, EC 4.2.1.51
   proton + Prephenate → Carbon dioxide + Water + keto-phenylpyruvate  (cytosol)
   Genes: 1005433.3.3194_10_13.peg
   MetaNetX MNXR4404

22. L-quinate:NADP+ 3-oxidoreductase
   Nicotinamide adenine dinucleotide phosphate + Quinate ⇌ 3-Dehydroquinate + proton + Nicotinamide adenine dinucleotide phosphate - reduced  (cytosol)
   Genes: WP_000383479.1

23. Quinate:NAD+ 5-oxidoreductase
   Nicotinamide adenine dinucleotide + Quinate ⇌ 3-Dehydroquinate + proton + Nicotinamide adenine dinucleotide - reduced  (cytosol)
   Genes: WP_000383479.1

24. Melilotate 3-monooxygenase, EC 1.14.13.4
   proton + Melilotate + Nicotinamide adenine dinucleotide - reduced + O2 → 3-(2,3-Dihydroxyphenyl)propanoate + Water + Nicotinamide adenine dinucleotide  (cytosol)
   Genes: BC13_RS21825
   MetaNetX MNXR7422

25. Phenylacetate Coenzyme A Ligase, EC 6.2.1.30
   ATP + Coenzyme A + phenylacetate → AMP + phenylacetyl-CoA(4-) + Diphosphate  (cytosol)
   Rhea 20959; KEGG R02539; MetaNetX MNXR102315

26. predicted multicomponent oxygenase/reductase subunit for phenylacetic acid degradation, EC 1.14.13.149
   Water + O2 + phenylacetyl-CoA(4-) → cis-dihydrodiol derivative of phenylacetyl-CoA  (cytosol)

27. Beta-ketoadipyl-CoA thiolase, EC 2.3.1.16
   Coenzyme A + cis-dihydrodiol derivative of phenylacetyl-CoA + Water → Acetyl-CoA + 3-hydroxyadipyl-CoA  (cytosol)

28. L-Phenylalanine Carboxy-Lyase, EC 4.1.1.28, 4.1.1.53
   proton + L-phenylalanine → Carbon dioxide + 2-phenylethanamine  (cytosol)
   Genes: BC13_RS02970 or WP_001005582.1
   Rhea 19720; KEGG R00699; MetaNetX MNXR102650

29. Phenylpropanoate Dioxygenase, EC 1.14.12.19
   proton + Nicotinamide adenine dinucleotide - reduced + O2 + Phenylpropanoate → cis-3-(3-carboxyethyl)-3,5-cyclohexadiene-1,2-diol + Nicotinamide adenine dinucleotide  (cytosol)
   Genes: BC13_RS09520 or BC13_RS09515 or (BC13_RS09505 and BC13_RS0125820)
   MetaNetX MNXR4410

30. 2,3-dihydroxyphenylpropionate dehydrogenase, EC 1.3.1.87
   cis-3-(3-carboxyethyl)-3,5-cyclohexadiene-1,2-diol + Nicotinamide adenine dinucleotide → 3-(2,3-Dihydroxyphenyl)propanoate + proton + Nicotinamide adenine dinucleotide - reduced  (cytosol)
   Genes: BC13_RS09510
   MetaNetX MNXR1582

31. L-Phenylalanine ammonia-lyase
   L-phenylalanine ⇌ trans-Cinnamate + Ammonium  (cytosol)
   Genes: WP_001301840.1 or BC13_RS27670

32. Cinnamate dioxygenase, EC 1.14.12.19, 1.14.12.-
   trans-Cinnamate + proton + Nicotinamide adenine dinucleotide - reduced + O2 → cis-3-(3-carboxyethenyl)-3,5-cyclohexadiene-1,2-diol + Nicotinamide adenine dinucleotide  (cytosol)
   Genes: BC13_RS09520 or BC13_RS09515
   MetaNetX MNXR1169

33. 2,3-dihydroxycinnamate dehydrogenase, EC 1.3.1.87
   cis-3-(3-carboxyethenyl)-3,5-cyclohexadiene-1,2-diol + Nicotinamide adenine dinucleotide → 2,3-dihydroxicinnamic acid + proton + Nicotinamide adenine dinucleotide - reduced  (cytosol)
   Genes: BC13_RS09510
   MetaNetX MNXR1546

Genes: BC13_RS21825, 1005433.3.3194_10_13.peg, 1005433.3.3195_10_23.peg, 1005433.3.2888.peg, BC13_RS09520, BC13_RS09515, BC13_RS20010, BC13_RS14740, BC13_RS09250, BC13_RS09510, BC13_RS21820, BC13_RS05870, WP_000439863.1, BC13_RS14805, BC13_RS21815, BC13_RS21800, WP_001013525.1, WP_001297164.1, BC13_RS07115, 1005433.3.2434_20.peg, 1005433.3.2631_21.peg, 1005433.3.4699_16.peg, WP_000160723.1, BC13_RS21810, BC13_RS02970, WP_001005582.1, BC13_RS09505, BC13_RS0125820, 1005433.3.2651_6.peg, WP_001301840.1, BC13_RS27670, WP_000383479.1, BC13_RS00495, BC13_RS14810, WP_000451254.1, 1005433.3.3919_1.peg